Cardiolipin Biosynthesis CL(15:0/a-17:0/18:2(9Z,11Z)/i-21:0) (SMP0222649)

Organism: Homo sapiens
Category: Metabolite Pathway / Metabolic

Reactions among these elements
1. Dihydroxyacetone phosphate + NADH => Glycerol 3-phosphate + NAD; catalysed by Glycerol-3-phosphate dehydrogenase [NAD(+)], cytoplasmic (GPD1)
2. CDP-DG(15:0/15:0) + Glycerol 3-phosphate => PGP(15:0/15:0) + Cytidine monophosphate; catalysed by CDP-diacylglycerol--glycerol-3-phosphate 3-phosphatidyltransferase, mitochondrial

Proteins
Glycerol-3-phosphate dehydrogenase [NAD(+)], cytoplasmic (GPD1, P21695); 1-Acyl-sn-glycerol-3-phosphate acyltransferase epsilon (AGPAT5, Q9NUQ2); Phosphatidate cytidylyltransferase 2 (CDS2, O95674); CDP-diacylglycerol--glycerol-3-phosphate 3-phosphatidyltransferase, mitochondrial (PGS1, Q32NB8); Phosphatidylglycerophosphatase and protein-tyrosine phosphatase 1 (PTPMT1, Q8WUK0); Cardiolipin synthase (CRLS1, Q9UJA2); Glycerol-3-phosphate acyltransferase

Genes in the diagram
GPAM

Metabolites
CDP-DG(15:0/15:0); Coenzyme A; Cytidine monophosphate; Cytidine triphosphate; Dihydroxyacetone phosphate; Glycerol 3-phosphate; Hydrogen Ion; LysoPA(15:0/0:0); NAD; NADH; Oleoyl-CoA; PA(15:0/15:0); PG(16:0/16:0); PGP(15:0/15:0); Phosphate; Pyrophosphate; Tetradecanoyl-CoA ; Water

Summary
Cardiolipin (CL) is an important component of the inner mitochondrial membrane where it constitutes about 20% of the total lipid composition. It is essential for the optimal function of numerous enzymes that are involved in mitochondrial energy metabolism (Wikipedia). Cardiolipin biosynthesis occurs mainly in the mitochondria, but there also exists an alternative synthesis route for CDP-diacylglycerol that takes place in the endoplasmic reticulum. This second route may supplement this pathway. All membrane-localized enzymes are coloured dark green in the image. First, dihydroxyacetone phosphate (or glycerone phosphate) from glycolysis is used by the cytosolic enzyme glycerol-3-phosphate dehydrogenase [NAD(+)] to synthesize sn-glycerol 3-phosphate. Second, the mitochondrial outer membrane enzyme glycerol-3-phosphate acyltransferase esterifies an acyl-group to the sn-1 position of sn-glycerol 3-phosphate to form 1-acyl-sn-glycerol 3-phosphate (lysophosphatidic acid or LPA). Third, the enzyme 1-acyl-sn-glycerol-3-phosphate acyltransferase converts LPA into phosphatidic acid (PA or 1,2-diacyl-sn-glycerol 3-phosphate) by esterifying an acyl-group to the sn-2 position of the glycerol backbone. PA is then transferred to the inner mitochondrial membrane to continue cardiolipin synthesis. Fourth, magnesium-dependent phosphatidate cytidylyltransferase catalyzes the conversion of PA into CDP-diacylglycerol. Fifth, CDP-diacylglycerol--glycerol-3-phosphate 3-phosphatidyltransferase synthesizes phosphatidylglycerophosphate (PGP). Sixth, phosphatidylglycerophosphatase and protein-tyrosine phosphatase dephosphorylates PGP to form phosphatidylglycerol (PG). Last, cardiolipin synthase catalyzes the synthesis of cardiolipin by transferring a phosphatidyl group from a second CDP-diacylglycerol to PG. It requires a divalent metal cation cofactor.

References
PMID 16678169, PMID 21173190, PMID 22409430, PMID 16460752, PMID 24549054, PMID 7772607, PMID 14702039, PMID 17974005